A KEGG organism pathway
Organism: Campylobacter jejuni subsp. jejuni 00-2544 (Prokaryotes > Bacteria > Campylobacterota > Campylobacter)
Derived from the reference map by orthology, which does not show that the pathway is active here.

[Reaction sequence 1]
1. UMP <=> UDP. ATP + UMP <=> ADP + UDP (R00158, EC 2.7.4.22). Catalysed by uridylate kinase: N755_01274.
2. UDP <=> UTP. ATP + UDP <=> ADP + UTP (R00156, EC 2.7.4.6). Catalysed by nucleoside-diphosphate kinase: N755_00367.
3. UTP => CTP. ATP + UTP + Ammonia <=> ADP + Orthophosphate + CTP (R00571, EC 6.3.4.2). Catalysed by CTP synthase: N755_00026. Alternatively: ATP + UTP + L-Glutamine + H2O <=> ADP + Orthophosphate + CTP + L-Glutamate (R00573, EC 6.3.4.2). Catalysed by CTP synthase: N755_00026.
4. CTP <=> CDP. ATP + CDP <=> ADP + CTP (R00570, EC 2.7.4.6). Catalysed by nucleoside-diphosphate kinase: N755_00367.

[Reaction sequence 2]
1. ADP => dADP. dADP + Thioredoxin disulfide + H2O <=> Thioredoxin + ADP (R02017, EC 1.17.4.1). Catalysed by ribonucleoside-diphosphate reductase alpha chain: N755_00023; ribonucleoside-diphosphate reductase beta chain: N755_00268.
2. dADP => dATP. ATP + dADP <=> ADP + dATP (R01137, EC 2.7.4.6). Catalysed by nucleoside-diphosphate kinase: N755_00367.
3. New starting compound: GDP => dGDP. dGDP + Thioredoxin disulfide + H2O <=> GDP + Thioredoxin (R02019, EC 1.17.4.1). Catalysed by ribonucleoside-diphosphate reductase alpha chain: N755_00023; ribonucleoside-diphosphate reductase beta chain: N755_00268.
4. dGDP => dGTP. ATP + dGDP <=> ADP + dGTP (R01857, EC 2.7.4.6). Catalysed by nucleoside-diphosphate kinase: N755_00367.
5. New starting compound: CDP => dCDP. dCDP + Thioredoxin disulfide + H2O <=> Thioredoxin + CDP (R02024, EC 1.17.4.1). Catalysed by ribonucleoside-diphosphate reductase alpha chain: N755_00023; ribonucleoside-diphosphate reductase beta chain: N755_00268.
6. dCDP <=> dCTP. ATP + dCDP <=> ADP + dCTP (R02326, EC 2.7.4.6). Catalysed by nucleoside-diphosphate kinase: N755_00367.
7. New starting compound: UDP => dUDP. dUDP + Thioredoxin disulfide + H2O <=> Thioredoxin + UDP (R02018, EC 1.17.4.1). Catalysed by ribonucleoside-diphosphate reductase alpha chain: N755_00023; ribonucleoside-diphosphate reductase beta chain: N755_00268.
8. dUDP <=> dUTP. ATP + dUDP <=> ADP + dUTP (R02331, EC 2.7.4.6). Catalysed by nucleoside-diphosphate kinase: N755_00367.

[Reaction sequence 3]
1. L-Glutamine => Carbamoyl phosphate. 2 ATP + L-Glutamine + HCO3- + H2O <=> 2 ADP + Orthophosphate + L-Glutamate + Carbamoyl phosphate (R00575, EC 6.3.5.5). Catalysed by carbamoyl-phosphate synthase large subunit: carB (N755_00313); carbamoyl-phosphate synthase small subunit: N755_01526.
2. Carbamoyl phosphate => N-Carbamoyl-L-aspartate. Carbamoyl phosphate + L-Aspartate <=> Orthophosphate + N-Carbamoyl-L-aspartate (R01397, EC 2.1.3.2). Catalysed by aspartate carbamoyltransferase catalytic subunit: N755_01102.
3. N-Carbamoyl-L-aspartate <=> (S)-Dihydroorotate. (S)-Dihydroorotate + H2O <=> N-Carbamoyl-L-aspartate (R01993, EC 3.5.2.3). Catalysed by dihydroorotase: N755_00295, N755_01196.
4. (S)-Dihydroorotate <=> Orotate. (S)-Dihydroorotate + Quinone <=> Orotate + Hydroquinone (R01868, EC 1.3.5.2). Catalysed by dihydroorotate dehydrogenase: N755_00824.
5. Orotate + 5-Phospho-alpha-D-ribose 1-diphosphate <=> Orotidine 5'-phosphate. Orotidine 5'-phosphate + Diphosphate <=> Orotate + 5-Phospho-alpha-D-ribose 1-diphosphate (R01870, EC 2.4.2.10). Catalysed by orotate phosphoribosyltransferase: N755_00270.
6. Orotidine 5'-phosphate => UMP. Orotidine 5'-phosphate <=> UMP + CO2 (R00965, EC 4.1.1.23). Catalysed by orotidine-5'-phosphate decarboxylase: N755_00414.

[Reaction sequence 4 (genes listed for only part of it)]
1. UDP => dUDP. Reaction R02018 (N755_00023, N755_00268), as in step 7 of reaction sequence 2.
2. dUDP <=> dUTP. Reaction R02331 (N755_00367), as in step 8 of reaction sequence 2.
3. dUTP => dUMP. Reaction R02100. No gene is listed for this step.
4. dUMP => dTMP. 5,10-Methylenetetrahydrofolate + dUMP + NADPH + H+ <=> Tetrahydrofolate + dTMP + NADP+ (R06613, EC 2.1.1.148). Catalysed by thymidylate synthase (FAD): N755_00025.
5. dTMP => dTDP. ATP + dTMP <=> ADP + dTDP (R02094, EC 2.7.4.9). Catalysed by dTMP kinase: N755_00786.
6. dTDP <=> dTTP. ATP + dTDP <=> ADP + dTTP (R02093, EC 2.7.4.6). Catalysed by nucleoside-diphosphate kinase: N755_00367.

[Further reactions]
3-Oxopropanoate => 3-Hydroxypropanoate. 3-Hydroxypropanoate + NADP+ <=> 3-Oxopropanoate + NADPH + H+ (R09289, EC 1.1.1.-). Catalysed by 3-hydroxy acid dehydrogenase / malonic semialdehyde reductase: N755_00850.
Uracil => UMP. UMP + Diphosphate <=> Uracil + 5-Phospho-alpha-D-ribose 1-diphosphate (R00966, EC 2.4.2.9). Catalysed by uracil phosphoribosyltransferase: N755_01336.
UMP => Uridine. UMP + H2O <=> Uridine + Orthophosphate (R00963, EC 3.1.3.5). Catalysed by 5'/3'-nucleotidase: N755_00327.
dUMP => dUDP. ATP + dUMP <=> ADP + dUDP (R02098, EC 2.7.4.9). Catalysed by dTMP kinase: N755_00786.
dUMP => Deoxyuridine. dUMP + H2O <=> Deoxyuridine + Orthophosphate (R02102, EC 3.1.3.5). Catalysed by 5'/3'-nucleotidase: N755_00327.
dTMP => Thymidine. dTMP + H2O <=> Thymidine + Orthophosphate (R01569, EC 3.1.3.5). Catalysed by 5'/3'-nucleotidase: N755_00327.
dTTP => dTMP. dTTP + H2O <=> dTMP + Diphosphate (R11323, EC 3.6.1.-). Catalysed by nucleoside triphosphate pyrophosphatase: N755_00541.
UTP => UMP. UTP + H2O <=> UMP + Diphosphate (R00662, EC 3.6.1.-). Catalysed by nucleoside triphosphate pyrophosphatase: N755_00541.
CTP => CMP. CTP + H2O <=> CMP + Diphosphate (R00515, EC 3.6.1.-). Catalysed by nucleoside triphosphate pyrophosphatase: N755_00541.
CMP => Cytidine. CMP + H2O <=> Cytidine + Orthophosphate (R00511, EC 3.1.3.5). Catalysed by 5'/3'-nucleotidase: N755_00327.
dCMP => Deoxycytidine. dCMP + H2O <=> Deoxycytidine + Orthophosphate (R01664, EC 3.1.3.5). Catalysed by 5'/3'-nucleotidase: N755_00327.
2'-Deoxy-5-hydroxymethylcytidine-5'-diphosphate => 2'-Deoxy-5-hydroxymethylcytidine-5'-triphosphate. 2'-Deoxy-5-hydroxymethylcytidine-5'-diphosphate + ATP <=> 2'-Deoxy-5-hydroxymethylcytidine-5'-triphosphate + ADP (R00139, EC 2.7.4.6). Catalysed by nucleoside-diphosphate kinase: N755_00367.
dCTP => dUTP. dCTP + H2O <=> dUTP + Ammonia (R02325, EC 3.5.4.13). Catalysed by dCTP deaminase: N755_01342.
3'-UMP => Uridine. 3'-UMP + H2O <=> Uridine + Orthophosphate (R01877, EC 3.1.3.6). Catalysed by 5'/3'-nucleotidase: N755_00327.
3'-CMP => Cytidine. 3'-CMP + H2O <=> Cytidine + Orthophosphate (R02370, EC 3.1.3.6). Catalysed by 5'/3'-nucleotidase: N755_00327.

Name of this pathway: Pyrimidine metabolism - Campylobacter jejuni subsp. jejuni 00-2544
KEGG pathway cjen00240
Class: Metabolism > Nucleotide metabolism

[Modules complete in this genome]
Pyrimidine ribonucleotide biosynthesis, UMP => UDP/UTP,CDP/CTP (M00052)
Deoxyribonucleotide biosynthesis, ADP/GDP/CDP/UDP => dATP/dGTP/dCTP/dUTP (M00053)
